Arginine and proline metabolism in an organism or community that the file does not name
Subsystem of allComparisonData (diCenzo-GC/Tn-Core), a genome-scale metabolic model of an organism or community that the file does not name. It holds 11 reactions and 9 genes.
The model file names no subsystems; reactions are grouped by the subsystem or pathway that their identifiers have in BiGG, VMH, KEGG or MetaCyc, so a group may be only a fragment of its pathway.

1. N2-Acetyl-L-ornithine:2-oxoglutarate aminotransferase (rxn01637_c0), EC 2.6.1.11
   2-Oxoglutarate + N-Acetylornithine ⇌ L-Glutamate + 2-Acetamido-5-oxopentanoate  (cytosol)
   Genes: smc02138
   Note: PROTEIN_ASSOCIATION:(argD or smc02413);KEGG_RID:R02283;PROTEIN_CLASS:2.6.1.11

2. ATP:L-glutamate 5-phosphotransferase (rxn00179_c0), EC 2.7.2.11
   H+ + ATP + L-Glutamate ⇌ ADP + L-Glutamyl 5-phosphate  (cytosol)
   Genes: smc03776
   Note: PROTEIN_ASSOCIATION:(proB2 or proB1);KEGG_RID:R00239;PROTEIN_CLASS:2.7.2.11

3. L-Glutamate-5-semialdehyde:NADP+ 5-oxidoreductase (phosphorylationg) (rxn02373_c0), EC 1.2.1.41
   NADPH + L-Glutamyl 5-phosphate → NADP + Phosphate + L-Glutamate5-semialdehyde  (cytosol)
   Genes: smc03777
   Note: PROTEIN_ASSOCIATION:proA;KEGG_RID:R03313;PROTEIN_CLASS:1.2.1.41

4. L-glutamate 5-semialdehyde dehydratase (spontaneous) (rxn02374_c0)
   L-Glutamate5-semialdehyde → H+ + H2O + 1-Pyrroline-5-carboxylate  (cytosol)
   Genes: none (spontaneous)
   Note: PROTEIN_ASSOCIATION:Spontaneous;KEGG_RID:R03314

5. Proline dehydrogenase (rxn09188_c0), EC 1.5.99.8
   L-Proline + FAD ⇌ 1-Pyrroline-5-carboxylate + FADH2  (cytosol)
   Genes: smc02181
   Note: PROTEIN_ASSOCIATION:putA;PROTEIN_CLASS:1.5.99.8

6. Acetyl-CoA:L-glutamate N-acetyltransferase (rxn00192_c0), EC 2.3.1.1
   Acetyl-CoA + L-Glutamate → H+ + CoA + N-Acetyl-L-glutamate  (cytosol)
   Genes: smc02450
   Note: PROTEIN_ASSOCIATION:argJ;KEGG_RID:R00259;PROTEIN_CLASS:2.3.1.1

7. N2-Acetyl-L-ornithine:L-glutamate N-acetyltransferase (rxn01636_c0), EC 2.3.1.35
   L-Glutamate + N-Acetylornithine ⇌ Ornithine + N-Acetyl-L-glutamate  (cytosol)
   Genes: smc02450
   Note: PROTEIN_ASSOCIATION:argJ;KEGG_RID:R02282;PROTEIN_CLASS:2.3.1.35

8. L-Ornithine carboxy-lyase (rxn00470_c0), EC 4.1.1.17
   H+ + Ornithine → CO2 + Putrescine  (cytosol)
   Genes: smc02983
   Note: PROTEIN_ASSOCIATION:(sma0680 or sma0682 or smc02983);KEGG_RID:R00670;PROTEIN_CLASS:4.1.1.17

9. Carbamoyl-phosphate:L-ornithine carbamoyltransferase (rxn01019_c0), EC 2.1.3.3
   Carbamoylphosphate + Ornithine → 2 H+ + Phosphate + Citrulline  (cytosol)
   Genes: smc02137
   Note: PROTEIN_ASSOCIATION:(arcB or argF1);KEGG_RID:R01398;PROTEIN_CLASS:2.1.3.3

10. ATP:N-acetyl-L-glutamate 5-phosphotransferase (rxn01917_c0), EC 2.7.2.8
   H+ + ATP + N-Acetyl-L-glutamate ⇌ ADP + n-acetylglutamyl-phosphate  (cytosol)
   Genes: smc01726
   Note: PROTEIN_ASSOCIATION:argB;KEGG_RID:R02649;PROTEIN_CLASS:2.7.2.8

11. N-Acetyl-L-glutamate-5-semialdehyde:NADP+ 5-oxidoreductase (rxn02465_c0), EC 1.2.1.38
   NADPH + n-acetylglutamyl-phosphate → NADP + Phosphate + 2-Acetamido-5-oxopentanoate  (cytosol)
   Genes: smc01801
   Note: PROTEIN_ASSOCIATION:argC;KEGG_RID:R03443;PROTEIN_CLASS:1.2.1.38

Genes: smc02138, smc02181, smc02983, smc03777, smc03776, smc02450, smc01801, smc02137, smc01726